De Novo Triacylglycerol Biosynthesis TG(19:0/i-24:0/a-17:0) (SMP0033586, PW034488)

Organism: Homo sapiens
Category: Metabolic

Description:
A triglyceride (TG, triacylglycerol, TAG, or triacylglyceride) is an ester derived from glycerol and three fatty acids. Triglycerides are the main constituents of body fat in humans and other animals, as well as vegetable fat. They are also present in the blood to enable the bidirectional transference of adipose fat and blood glucose from the liver, and are a major component of human skin oils. (Wikipedia) De novo biosynthesis of triglycerides is also known as the phosphatidic acid pathway, and it is mainly associated with the liver and adipose tissue. All membrane-localized enzymes are coloured dark green in the image. First, dihydroxyacetone phosphate (or glycerone phosphate) from glycolysis is used by the cytosolic enzyme glycerol-3-phosphate dehydrogenase [NAD(+)] to synthesize sn-glycerol 3-phosphate. Second, the mitochondrial outer membrane enzyme glycerol-3-phosphate acyltransferase esterifies an acyl-group to the sn-1 position of sn-glycerol 3-phosphate to form 1-acyl-sn-glycerol 3-phosphate (lysophosphatidic acid or LPA). The next three steps are localized to the endoplasmic reticulum membrane. The enzyme 1-acyl-sn-glycerol-3-phosphate acyltransferase converts LPA into phosphatidic acid (1,2-diacyl-sn-glycerol 3-phosphate) by esterifying an acyl-group to the sn-2 position of the glycerol backbone. Next, magnesium-dependent phosphatidate phosphatase catalyzes the conversion of phosphatidic acid into diacylglycerol. Last, the enzyme diacylglycerol O-acyltransferase synthesizes triacylglycerol from diacylglycerol and a fatty acyl-CoA.

Proteins:
Glycerol-3-phosphate acyltransferase 1, mitochondrial (GPAM, Q9HCL2); Glycerol-3-phosphate dehydrogenase [NAD(+)], cytoplasmic (GPD1, P21695); 1-acyl-sn-glycerol-3-phosphate acyltransferase alpha (AGPAT1, Q99943); Diacylglycerol O-acyltransferase 1 (DGAT1, O75907); Phosphatidate phosphatase LPIN1 (LPIN1, Q14693)

Metabolites:
Anteisoheptadecanoyl-CoA; Coenzyme A; DG(19:0/i-24:0/0:0); Dihydroxyacetone phosphate; Glycerol 3-phosphate; Hydrogen Ion; Isotetracosanoyl-CoA; LPA(19:0/0:0); NAD; NADH; Nonadecanoyl-CoA; PA(19:0/i-24:0); Phosphate; TG(19:0/i-24:0/a-17:0); Water

Reactions:
1. NADH + Dihydroxyacetone phosphate + Hydrogen Ion => NAD + Glycerol 3-phosphate; enzyme: Glycerol-3-phosphate dehydrogenase [NAD(+)], cytoplasmic (GPD1)
2. Nonadecanoyl-CoA + Glycerol 3-phosphate => Coenzyme A + LPA(19:0/0:0); enzyme: Glycerol-3-phosphate acyltransferase 1, mitochondrial (GPAM)
3. Isotetracosanoyl-CoA + LPA(19:0/0:0) => Coenzyme A + PA(19:0/i-24:0); enzyme: 1-acyl-sn-glycerol-3-phosphate acyltransferase alpha (AGPAT1)
4. Water + PA(19:0/i-24:0) => DG(19:0/i-24:0/0:0) + Phosphate; enzyme: Phosphatidate phosphatase LPIN1 (LPIN1)
5. Anteisoheptadecanoyl-CoA + DG(19:0/i-24:0/0:0) => Coenzyme A + TG(19:0/i-24:0/a-17:0); enzyme: Diacylglycerol O-acyltransferase 1 (DGAT1)

Linked pathways:
Glycolysis via Dihydroxyacetone phosphate

References:
PMID 18238778, PMID 21873652, PMID 16214399, PMID 8944226, PMID 24549054, PMID 7772607, PMID 14702039, PMID 17974005